Metabolic pathways - Micrococcus porci (part 4 of 6)
KEGG pathway mpor01100
Organism: Micrococcus porci (Prokaryotes > Bacteria > Actinomycetota > Micrococcus)
The steps and any description are KEGG's general ones. This genome's genes are matched to them by orthology.

Assimilatory sulfate reduction, sulfate => H2S (module M00176, partly present)
Step 3: 3'-Phosphoadenylyl sulfate <=> Sulfite. Thioredoxin + 3'-Phosphoadenylyl sulfate <=> Thioredoxin disulfide + Sulfite + Adenosine 3',5'-bisphosphate (R02021, EC 1.8.4.8). Catalysed by phosphoadenosine phosphosulfate reductase: KW076_09285.
Step 4: Sulfite <=> Hydrogen sulfide. Hydrogen sulfide + 6 Oxidized ferredoxin + 3 H2O <=> Sulfite + 6 Reduced ferredoxin + 6 H+ (R00859, EC 1.8.7.1). Catalysed by sulfite reductase (ferredoxin): KW076_09290.

Isoleucine biosynthesis, pyruvate => 2-oxobutanoate (module M00535, partly present)
Step 1: Pyruvate <=> (R)-2-Methylmalate. Reaction R07399. No gene is listed for this step.
Step 2: (R)-2-Methylmalate <=> 2-Methylmaleate. (R)-2-Methylmalate <=> 2-Methylmaleate + H2O (R03896, EC 4.2.1.35). Catalysed by 3-isopropylmalate/(R)-2-methylmalate dehydratase large subunit: leuC; 3-isopropylmalate/(R)-2-methylmalate dehydratase small subunit: leuD.
Step 3: 2-Methylmaleate <=> D-erythro-3-Methylmalate. 2-Methylmaleate + H2O <=> D-erythro-3-Methylmalate (R03898, EC 4.2.1.35). Catalysed by 3-isopropylmalate/(R)-2-methylmalate dehydratase large subunit: leuC; 3-isopropylmalate/(R)-2-methylmalate dehydratase small subunit: leuD.
Step 4: D-erythro-3-Methylmalate <=> 2-Oxobutanoate. 2-Oxobutanoate + CO2 + NADH + H+ <=> D-erythro-3-Methylmalate + NAD+ (R00994, EC 1.1.1.85). Catalysed by 3-isopropylmalate dehydrogenase: KW076_09995.

Thiamine salvage pathway, HMP/HET => TMP (module M00899, partly present)
Step 1: 5-(2-Hydroxyethyl)-4-methylthiazole <=> 4-Methyl-5-(2-phosphooxyethyl)thiazole. Reaction R04448. No gene is listed for this step.
Step 2: New starting compound: 4-Amino-5-hydroxymethyl-2-methylpyrimidine <=> 4-Amino-2-methyl-5-(phosphooxymethyl)pyrimidine. ATP + 4-Amino-5-hydroxymethyl-2-methylpyrimidine <=> ADP + 4-Amino-2-methyl-5-(phosphooxymethyl)pyrimidine (R03471, EC 2.7.1.49). Catalysed by hydroxymethylpyrimidine/phosphomethylpyrimidine kinase: KW076_10320.
Step 3: 4-Amino-2-methyl-5-(phosphooxymethyl)pyrimidine <=> 4-Amino-5-hydroxymethyl-2-methylpyrimidine diphosphate. Reaction R04509 (KW076_10320), as in step 7 of module M00895.
Step 4: 4-Amino-5-hydroxymethyl-2-methylpyrimidine diphosphate + 4-Methyl-5-(2-phosphooxyethyl)thiazole <=> Thiamin monophosphate. 4-Amino-5-hydroxymethyl-2-methylpyrimidine diphosphate + 4-Methyl-5-(2-phosphooxyethyl)thiazole <=> Diphosphate + Thiamin monophosphate (R03223, EC 2.5.1.3). Catalysed by thiamine-phosphate pyrophosphorylase: thiE.

Glutathione biosynthesis, glutamate => glutathione (module M00118, partly present)
Step 1: L-Glutamate <=> gamma-L-Glutamyl-L-cysteine. ATP + L-Glutamate + L-Cysteine <=> ADP + Orthophosphate + gamma-L-Glutamyl-L-cysteine (R00894, EC 6.3.2.2). Catalysed by glutamate---cysteine ligase / carboxylate-amine ligase: KW076_05725.
Step 2: gamma-L-Glutamyl-L-cysteine <=> Glutathione. ATP + gamma-L-Glutamyl-L-cysteine + Glycine <=> ADP + Orthophosphate + Glutathione (R00497, EC 6.3.2.3). Catalysed by glutathione synthase: KW076_09420.

Galactose degradation, Leloir pathway, galactose => alpha-D-glucose-1P (module M00632, partly present)
Step 1: D-Galactose <=> alpha-D-Galactose (R10619, EC 5.1.3.3). Catalysed by aldose 1-epimerase: KW076_11885.
Step 2: alpha-D-Galactose <=> alpha-D-Galactose 1-phosphate. Reaction R01092. No gene is listed for this step.
Step 3: alpha-D-Galactose 1-phosphate + UDP-glucose <=> UDP-alpha-D-galactose + D-Glucose 1-phosphate. Reaction R00955. No gene is listed for this step.
Step 4: UDP-alpha-D-galactose <=> UDP-glucose. UDP-glucose <=> UDP-alpha-D-galactose (R00291, EC 5.1.3.2). Catalysed by UDP-glucose 4-epimerase: galE (KW076_05650).

Guanine ribonucleotide degradation, GMP => Urate (module M00959, partly present)
Step 1: GMP <=> Guanosine. GMP + H2O <=> Guanosine + Orthophosphate (R01227, EC 3.1.3.5). Catalysed by 5'-nucleotidase: KW076_00120.
Step 2: Guanosine <=> Guanine. Guanosine + Orthophosphate <=> Guanine + alpha-D-Ribose 1-phosphate (R02147, EC 2.4.2.1). Catalysed by purine-nucleoside phosphorylase: KW076_11475; purine-nucleoside/S-methyl-5'-thioadenosine phosphorylase / adenosine deaminase: KW076_07235.
Step 3: Guanine <=> Xanthine. Reaction R01676. No gene is listed for this step.
Step 4: Xanthine <=> Urate. Reaction R02103 or R02107. No gene is listed for this step.

Further reactions
Acetoacetyl-[acp] <=> (3R)-3-Hydroxybutanoyl-[acyl-carrier protein]. (3R)-3-Hydroxybutanoyl-[acyl-carrier protein] + NADP+ <=> Acetoacetyl-[acp] + NADPH + H+ (R04533, EC 1.1.1.100). Catalysed by 3-oxoacyl-[acyl-carrier protein] reductase: fabG (KW076_02210), KW076_08170, fabG (KW076_08240).
Butyryl-[acp] + Malonyl-[acyl-carrier protein] <=> 3-Oxohexanoyl-[acp]. Butyryl-[acp] + Malonyl-[acyl-carrier protein] <=> 3-Oxohexanoyl-[acp] + CO2 + Acyl-carrier protein (R04952, EC 2.3.1.179). Catalysed by 3-oxoacyl-[acyl-carrier-protein] synthase II: KW076_09660.
3-Oxohexanoyl-[acp] <=> (3R)-3-Hydroxyhexanoyl-[acyl-carrier protein]. (3R)-3-Hydroxyhexanoyl-[acyl-carrier protein] + NADP+ <=> 3-Oxohexanoyl-[acp] + NADPH + H+ (R04953, EC 1.1.1.100). Catalysed by 3-oxoacyl-[acyl-carrier protein] reductase: fabG, KW076_08170.
Hexanoyl-[acp] + Malonyl-[acyl-carrier protein] <=> 3-Oxooctanoyl-[acp]. Hexanoyl-[acp] + Malonyl-[acyl-carrier protein] <=> 3-Oxooctanoyl-[acp] + CO2 + Acyl-carrier protein (R04957, EC 2.3.1.179). Catalysed by 3-oxoacyl-[acyl-carrier-protein] synthase II: KW076_09660.
3-Oxooctanoyl-[acp] <=> (3R)-3-Hydroxyoctanoyl-[acyl-carrier protein]. (3R)-3-Hydroxyoctanoyl-[acyl-carrier protein] + NADP+ <=> 3-Oxooctanoyl-[acp] + NADPH + H+ (R04536, EC 1.1.1.100). Catalysed by 3-oxoacyl-[acyl-carrier protein] reductase: fabG, KW076_08170.
Octanoyl-[acp] + Malonyl-[acyl-carrier protein] <=> 3-Oxodecanoyl-[acp]. Octanoyl-[acp] + Malonyl-[acyl-carrier protein] <=> 3-Oxodecanoyl-[acp] + CO2 + Acyl-carrier protein (R04960, EC 2.3.1.179). Catalysed by 3-oxoacyl-[acyl-carrier-protein] synthase II: KW076_09660.
3-Oxodecanoyl-[acp] <=> (3R)-3-Hydroxydecanoyl-[acyl-carrier protein]. (3R)-3-Hydroxydecanoyl-[acyl-carrier protein] + NADP+ <=> 3-Oxodecanoyl-[acp] + NADPH (R04534, EC 1.1.1.100). Catalysed by 3-oxoacyl-[acyl-carrier protein] reductase: fabG, KW076_08170.
Decanoyl-[acp] + Malonyl-[acyl-carrier protein] <=> 3-Oxododecanoyl-[acp]. Decanoyl-[acp] + Malonyl-[acyl-carrier protein] <=> 3-Oxododecanoyl-[acp] + CO2 + Acyl-carrier protein (R04963, EC 2.3.1.179). Catalysed by 3-oxoacyl-[acyl-carrier-protein] synthase II: KW076_09660.
3-Oxododecanoyl-[acp] <=> (3R)-3-Hydroxydodecanoyl-[acyl-carrier protein]. (3R)-3-Hydroxydodecanoyl-[acyl-carrier protein] + NADP+ <=> 3-Oxododecanoyl-[acp] + NADPH + H+ (R04964, EC 1.1.1.100). Catalysed by 3-oxoacyl-[acyl-carrier protein] reductase: fabG, KW076_08170.
Dodecanoyl-[acyl-carrier protein] + Malonyl-[acyl-carrier protein] <=> 3-Oxotetradecanoyl-[acp]. Dodecanoyl-[acyl-carrier protein] + Malonyl-[acyl-carrier protein] <=> 3-Oxotetradecanoyl-[acp] + CO2 + Acyl-carrier protein (R04726, EC 2.3.1.179). Catalysed by 3-oxoacyl-[acyl-carrier-protein] synthase II: KW076_09660.
3-Oxotetradecanoyl-[acp] <=> (3R)-3-Hydroxytetradecanoyl-[acyl-carrier protein]. (3R)-3-Hydroxytetradecanoyl-[acyl-carrier protein] + NADP+ <=> 3-Oxotetradecanoyl-[acp] + NADPH + H+ (R04566, EC 1.1.1.100). Catalysed by 3-oxoacyl-[acyl-carrier protein] reductase: fabG, KW076_08170.
Tetradecanoyl-[acp] + Malonyl-[acyl-carrier protein] <=> 3-Oxohexadecanoyl-[acp]. Tetradecanoyl-[acp] + Malonyl-[acyl-carrier protein] <=> 3-Oxohexadecanoyl-[acp] + CO2 + Acyl-carrier protein (R04968, EC 2.3.1.179). Catalysed by 3-oxoacyl-[acyl-carrier-protein] synthase II: KW076_09660.
3-Oxohexadecanoyl-[acp] <=> (3R)-3-Hydroxypalmitoyl-[acyl-carrier protein]. (3R)-3-Hydroxypalmitoyl-[acyl-carrier protein] + NADP+ <=> 3-Oxohexadecanoyl-[acp] + NADPH + H+ (R04543, EC 1.1.1.100). Catalysed by 3-oxoacyl-[acyl-carrier protein] reductase: fabG, KW076_08170.
3-Oxopropanoate <=> 3-Hydroxypropanoate. 3-Hydroxypropanoate + NADP+ <=> 3-Oxopropanoate + NADPH + H+ (R09289, EC 1.1.1.-). Catalysed by 3-hydroxypropanoate dehydrogenase: KW076_00565.
3-Hydroxypropionyl-CoA <=> Propenoyl-CoA. 3-Hydroxypropionyl-CoA <=> Propenoyl-CoA + H2O (R03045, EC 4.2.1.17). Catalysed by enoyl-CoA hydratase: KW076_00470; 3-hydroxyacyl-CoA dehydrogenase / enoyl-CoA hydratase / 3-hydroxybutyryl-CoA epimerase: KW076_03685.
Propanoyl-CoA <=> (S)-Methylmalonyl-CoA. ATP + Propanoyl-CoA + HCO3- <=> ADP + Orthophosphate + (S)-Methylmalonyl-CoA (R01859, EC 6.4.1.3). Catalysed by acetyl-CoA/propionyl-CoA/long-chain acyl-CoA carboxylase, biotin carboxylase, biotin carboxyl carrier protein: KW076_04435, KW076_11455; propionyl-CoA/long-chain acyl-CoA carboxylase carboxyl transferase subunit: KW076_11435.
OPC8-CoA <=> trans-2-Enoyl-OPC8-CoA. OPC8-CoA + FAD <=> trans-2-Enoyl-OPC8-CoA + FADH2 (R07888, EC 1.3.3.6). Catalysed by acyl-CoA oxidase: KW076_08185.
3-Oxo-OPC8-CoA <=> OPC6-CoA. OPC6-CoA + Acetyl-CoA <=> CoA + 3-Oxo-OPC8-CoA (R07891, EC 2.3.1.16). Catalysed by acetyl-CoA acyltransferase: KW076_04295.
OPC6-CoA <=> trans-2-Enoyl-OPC6-CoA. OPC6-CoA + FAD <=> trans-2-Enoyl-OPC6-CoA + FADH2 (R07892, EC 1.3.3.6). Catalysed by acyl-CoA oxidase: KW076_08185.
3-Oxo-OPC6-CoA <=> OPC4-CoA. OPC4-CoA + Acetyl-CoA <=> CoA + 3-Oxo-OPC6-CoA (R07895, EC 2.3.1.16). Catalysed by acetyl-CoA acyltransferase: KW076_04295.
OPC4-CoA <=> trans-2-Enoyl-OPC4-CoA. OPC4-CoA + FAD <=> trans-2-Enoyl-OPC4-CoA + FADH2 (R07896, EC 1.3.3.6). Catalysed by acyl-CoA oxidase: KW076_08185.
3-Oxo-OPC4-CoA <=> (+)-7-Isojasmonic acid CoA. (+)-7-Isojasmonic acid CoA + Acetyl-CoA <=> CoA + 3-Oxo-OPC4-CoA (R07899, EC 2.3.1.16). Catalysed by acetyl-CoA acyltransferase: KW076_04295.
Pyruvate <=> Oxaloacetate. ATP + Pyruvate + HCO3- <=> ADP + Orthophosphate + Oxaloacetate (R00344, EC 6.4.1.1). Catalysed by pyruvate carboxylase: KW076_07105.
2-Oxoglutarate <=> L-Glutamate. L-Glutamate + NADP+ + H2O <=> 2-Oxoglutarate + Ammonia + NADPH + H+ (R00248, EC 1.4.1.13, 1.4.1.3, 1.4.1.4). Catalysed by glutamate dehydrogenase (NAD(P)+): KW076_02325; glutamate dehydrogenase (NADP+): gdhA (KW076_12195); glutamate synthase (NADPH) large chain: gltB (KW076_08525); glutamate synthase (NADPH) small chain: KW076_08520.
D-Erythrose 4-phosphate + Glycerone phosphate <=> Sedoheptulose 1,7-bisphosphate. Sedoheptulose 1,7-bisphosphate <=> Glycerone phosphate + D-Erythrose 4-phosphate (R01829, EC 4.1.2.13). Catalysed by fructose-bisphosphate aldolase, class II: fbaA.
5'-Methylthioadenosine <=> S-Methyl-5-thio-D-ribose 1-phosphate. 5'-Methylthioadenosine + Orthophosphate <=> Adenine + S-Methyl-5-thio-D-ribose 1-phosphate (R01402, EC 2.4.2.28). Catalysed by purine-nucleoside/S-methyl-5'-thioadenosine phosphorylase / adenosine deaminase: KW076_07235.
Dolichyl phosphate D-mannose + [Protein]-L-serine <=> (Man)1 (Ser/Thr)1. Dolichyl phosphate D-mannose + [Protein]-L-serine <=> Dolichyl phosphate + G13027 (R07620, EC 2.4.1.109). Catalysed by dolichyl-phosphate-mannose-protein mannosyltransferase: KW076_11735.
5-Aminopentanoate <=> 5-Oxopentanoate. 5-Aminopentanoate + 2-Oxoglutarate <=> 5-Oxopentanoate + L-Glutamate (R02274, EC 2.6.1.48). Catalysed by 4-aminobutyrate aminotransferase / (S)-3-amino-2-methylpropionate transaminase / 5-aminovalerate transaminase: gabT.
5-Oxopentanoate <=> Glutarate. 5-Oxopentanoate + NAD+ + H2O <=> Glutarate + NADH + H+ (R02401, EC 1.2.1.20). Catalysed by succinate-semialdehyde dehydrogenase / glutarate-semialdehyde dehydrogenase: KW076_10345, KW076_11725.
Glutaryl-CoA <=> Crotonoyl-CoA. Glutaryl-CoA + Electron-transferring flavoprotein <=> Crotonoyl-CoA + Reduced electron-transferring flavoprotein + CO2 (R02488, EC 1.3.8.6). Catalysed by glutaryl-CoA dehydrogenase: KW076_00335, KW076_00440, KW076_03695, KW076_04285.
L-2-Aminoadipate <=> 2-Oxoadipate. L-2-Aminoadipate + 2-Oxoglutarate <=> 2-Oxoadipate + L-Glutamate (R01939, EC 2.6.1.39). Catalysed by 2-aminoadipate transaminase: KW076_08825.
Hydroxypyruvate <=> D-Glycerate. D-Glycerate + NAD+ <=> Hydroxypyruvate + NADH + H+ (R01388, EC 1.1.1.26). Catalysed by glyoxylate reductase: KW076_01205.
D-Glycerate <=> 2-Phospho-D-glycerate. D-Glycerate + ATP <=> 2-Phospho-D-glycerate + ADP (R08572, EC 2.7.1.165). Catalysed by glycerate 2-kinase: KW076_05940.
Glycolate + Oxygen <=> Glyoxylate + Hydrogen peroxide (R00475, EC 1.1.3.15). Catalysed by glycolate dehydrogenase FAD-linked subunit: KW076_02465.
Glyoxylate + L-Glutamate <=> 2-Oxoglutarate + Glycine. Glycine + 2-Oxoglutarate <=> Glyoxylate + L-Glutamate (R00372, EC 2.6.1.-). Catalysed by 2-aminoadipate transaminase: KW076_08825.
Glyoxylate <=> Glycine. L-Alanine + Glyoxylate <=> Pyruvate + Glycine (R00369, EC 2.6.1.-). Catalysed by 2-aminoadipate transaminase: KW076_08825.
Malonyl-[acp] methyl ester <=> 3-Ketoglutaryl-[acp] methyl ester. Malonyl-[acp] methyl ester + Malonyl-[acyl-carrier protein] <=> 3-Ketoglutaryl-[acp] methyl ester + CO2 + Acyl-carrier protein (R10115, EC 2.3.1.179). Catalysed by 3-oxoacyl-[acyl-carrier-protein] synthase II: KW076_09660.
3-Ketoglutaryl-[acp] methyl ester <=> 3-Hydroxyglutaryl-[acp] methyl ester. 3-Ketoglutaryl-[acp] methyl ester + NADPH + H+ <=> 3-Hydroxyglutaryl-[acp] methyl ester + NADP+ (R10116, EC 1.1.1.100). Catalysed by 3-oxoacyl-[acyl-carrier protein] reductase: fabG, KW076_08170.
Glutaryl-[acp] methyl ester <=> 3-Ketopimeloyl-[acp] methyl ester. Glutaryl-[acp] methyl ester + Malonyl-[acyl-carrier protein] <=> 3-Ketopimeloyl-[acp] methyl ester + CO2 + Acyl-carrier protein (R10119, EC 2.3.1.179). Catalysed by 3-oxoacyl-[acyl-carrier-protein] synthase II: KW076_09660.
3-Ketopimeloyl-[acp] methyl ester <=> 3-Hydroxypimeloyl-[acp] methyl ester. 3-Ketopimeloyl-[acp] methyl ester + NADPH + H+ <=> 3-Hydroxypimeloyl-[acp] methyl ester + NADP+ (R10120, EC 1.1.1.100). Catalysed by 3-oxoacyl-[acyl-carrier protein] reductase: fabG, KW076_08170.
2-Methoxy-6-all-trans-polyprenyl-1,4-benzoquinol <=> 5-Methoxy-2-methyl-3-(all-trans-polyprenyl)benzene-1,4-diol. S-Adenosyl-L-methionine + 2-Methoxy-6-all-trans-polyprenyl-1,4-benzoquinol <=> S-Adenosyl-L-homocysteine + 5-Methoxy-2-methyl-3-(all-trans-polyprenyl)benzene-1,4-diol (R09737, EC 2.1.1.201). Catalysed by demethylmenaquinone methyltransferase / 2-methoxy-6-polyprenyl-1,4-benzoquinol methylase: KW076_02535.
UDP-glucose <=> UDP-glucuronate. UDP-glucose + H2O + 2 NAD+ <=> UDP-glucuronate + 2 NADH + 2 H+ (R00286, EC 1.1.1.22). Catalysed by UDPglucose 6-dehydrogenase: KW076_09895.
N1-(5-Phospho-alpha-D-ribosyl)-5,6-dimethylbenzimidazole <=> alpha-Ribazole. N1-(5-Phospho-alpha-D-ribosyl)-5,6-dimethylbenzimidazole + H2O <=> alpha-Ribazole + Orthophosphate (R04594, EC 3.1.3.73). Catalysed by ribonuclease H / adenosylcobalamin/alpha-ribazole phosphatase: KW076_09540.
trans-Cinnamate <=> cis-3-(3-Carboxyethenyl)-3,5-cyclohexadiene-1,2-diol. trans-Cinnamate + Oxygen + NADH + H+ <=> cis-3-(3-Carboxyethenyl)-3,5-cyclohexadiene-1,2-diol + NAD+ (R06783, EC 1.14.12.19). Catalysed by 3-phenylpropionate/trans-cinnamate dioxygenase ferredoxin reductase component: KW076_03600, KW076_04005; 3-phenylpropionate/trans-cinnamate dioxygenase ferredoxin component: KW076_04000.
L-Leucine <=> 4-Methyl-2-oxopentanoate. L-Leucine + 2-Oxoglutarate <=> 4-Methyl-2-oxopentanoate + L-Glutamate (R01090, EC 2.6.1.42). Catalysed by branched-chain amino acid aminotransferase: KW076_09990.
4-Methyl-2-oxopentanoate + Thiamin diphosphate <=> 3-Methyl-1-hydroxybutyl-ThPP + CO2 (R07601, EC 1.2.4.4). Catalysed by 2-oxoisovalerate dehydrogenase E1 component subunit alpha: KW076_05110, KW076_10865; 2-oxoisovalerate dehydrogenase E1 component subunit beta: KW076_05115, KW076_10860.
3-Methyl-1-hydroxybutyl-ThPP + Enzyme N6-(lipoyl)lysine <=> [Dihydrolipoyllysine-residue (2-methylpropanoyl)transferase] S-(3-methylbutanoyl)dihydrolipoyllysine + Thiamin diphosphate (R07602, EC 1.2.4.4). Catalysed by 2-oxoisovalerate dehydrogenase E1 component subunit alpha: KW076_05110, KW076_10865; 2-oxoisovalerate dehydrogenase E1 component subunit beta: KW076_05115, KW076_10860.
[Dihydrolipoyllysine-residue (2-methylpropanoyl)transferase] S-(3-methylbutanoyl)dihydrolipoyllysine <=> 3-Methylbutanoyl-CoA + Enzyme N6-(dihydrolipoyl)lysine. 3-Methylbutanoyl-CoA + Enzyme N6-(dihydrolipoyl)lysine <=> CoA + [Dihydrolipoyllysine-residue (2-methylpropanoyl)transferase] S-(3-methylbutanoyl)dihydrolipoyllysine (R04097, EC 2.3.1.168). Catalysed by 2-oxoisovalerate dehydrogenase E2 component (dihydrolipoyl transacylase): KW076_05120, KW076_10855.
Oxaloacetate <=> L-Aspartate. L-Aspartate + 2-Oxoglutarate <=> Oxaloacetate + L-Glutamate (R00355, EC 2.6.1.1). Catalysed by aspartate aminotransferase: KW076_05375.
Pyruvate <=> L-Alanine. L-Alanine + 2-Oxoglutarate <=> Pyruvate + L-Glutamate (R00258, EC 2.6.1.2). Catalysed by alanine-synthesizing transaminase: KW076_05845.
(6Z,9Z,12Z,15Z,18Z,21Z)-Tetracosahexaenoyl-CoA => (2E,6Z,9Z,12Z,15Z,18Z,21Z)-Tetracosaheptaenoyl-CoA. (6Z,9Z,12Z,15Z,18Z,21Z)-Tetracosahexaenoyl-CoA + Oxygen <=> (2E,6Z,9Z,12Z,15Z,18Z,21Z)-Tetracosaheptaenoyl-CoA + Hydrogen peroxide (R07934, EC 1.3.3.6). Catalysed by acyl-CoA oxidase: KW076_08185.
(6Z,9Z,12Z,15Z,18Z)-Tetracosapentaenoyl-CoA => (2E,6Z,9Z,12Z,15Z,18Z)-Tetracosahexaenoyl-CoA. (6Z,9Z,12Z,15Z,18Z)-Tetracosapentaenoyl-CoA + Oxygen <=> (2E,6Z,9Z,12Z,15Z,18Z)-Tetracosahexaenoyl-CoA + Hydrogen peroxide (R07950, EC 1.3.3.6). Catalysed by acyl-CoA oxidase: KW076_08185.
Anthraniloyl-CoA <=> 2-Methylquinolin-4-ol. Anthraniloyl-CoA + 2 Malonyl-CoA <=> 2-Methylquinolin-4-ol + 3 CO2 + 3 CoA (R12049, EC 2.3.1.-). Catalysed by acyl carrier protein: KW076_09655.
Indoleglycerol phosphate <=> Indole. Indoleglycerol phosphate <=> Indole + D-Glyceraldehyde 3-phosphate (R02340, EC 4.2.1.20). Catalysed by tryptophan synthase alpha chain: trpA; tryptophan synthase beta chain: trpB.
Acetate <=> Acetyl-CoA. ATP + Acetate + CoA <=> AMP + Diphosphate + Acetyl-CoA (R00235, EC 6.2.1.1). Catalysed by acetyl-CoA synthetase: KW076_00445, acs (KW076_00730), acs (KW076_04905), KW076_12385.
2-Oxo-3-hydroxy-4-phosphobutanoate <=> O-Phospho-4-hydroxy-L-threonine. O-Phospho-4-hydroxy-L-threonine + 2-Oxoglutarate <=> 2-Oxo-3-hydroxy-4-phosphobutanoate + L-Glutamate (R05085, EC 2.6.1.52). Catalysed by phosphoserine aminotransferase: serC.
Pyridoxine phosphate <=> Pyridoxal phosphate. Pyridoxine phosphate + Oxygen <=> Hydrogen peroxide + Pyridoxal phosphate (R00278, EC 1.4.3.5). Catalysed by pyridoxamine 5'-phosphate oxidase: KW076_12130.
Thiamin monophosphate <=> Thiamine. Thiamin monophosphate + H2O <=> Thiamine + Orthophosphate (R02135, EC 3.1.3.100). Catalysed by ribosome biogenesis GTPase / thiamine phosphate phosphatase: KW076_10430.
5-N-Acetyl-7-N-(D-alanyl)-legionaminic acid <=> CMP-5-N-acetyl-7-N-(D-alanyl)-legionaminic acid. 5-N-Acetyl-7-N-(D-alanyl)-legionaminic acid + CTP <=> CMP-5-N-acetyl-7-N-(D-alanyl)-legionaminic acid + Diphosphate (R12562, EC 2.7.7.-). Catalysed by 5-N-acetyl-7-N-(D-alanyl)-legionaminic acid cytidylyltransferase: KW076_11650.
2-trans,6-trans-Farnesal <=> Farnesoic acid. 2-trans,6-trans-Farnesal + NAD+ + H2O <=> Farnesoic acid + NADH + H+ (R08146, EC 1.2.1.3). Catalysed by aldehyde dehydrogenase (NAD+): KW076_01415.
L-Threonine <=> 2-Oxobutanoate. L-Threonine <=> 2-Oxobutanoate + Ammonia (R00996, EC 4.3.1.19). Catalysed by threonine dehydratase: ilvA (KW076_11875).
Ammonia <=> L-Glutamine. ATP + L-Glutamate + Ammonia <=> ADP + Orthophosphate + L-Glutamine (R00253, EC 6.3.1.2). Catalysed by glutamine synthetase: KW076_07300, glnA (KW076_07315).
Very-long-chain acyl-CoA <=> Very-long-chain alpha-carboxyacyl-CoA. ATP + Very-long-chain acyl-CoA + HCO3- <=> ADP + Orthophosphate + Very-long-chain alpha-carboxyacyl-CoA (R13256, EC 6.4.1.-). Catalysed by acetyl-CoA/propionyl-CoA/long-chain acyl-CoA carboxylase, biotin carboxylase, biotin carboxyl carrier protein: KW076_04435, KW076_11455; propionyl-CoA/long-chain acyl-CoA carboxylase carboxyl transferase subunit: KW076_11435.
(2R)-3-Sulfolactate <=> 3-Sulfopyruvate. (2R)-3-Sulfolactate + NAD+ <=> 3-Sulfopyruvate + NADH + H+ (R07136, EC 1.1.1.37). Catalysed by malate dehydrogenase: KW076_01495.
Propanoyl-CoA <=> Propenoyl-CoA. Propanoyl-CoA + Oxygen <=> Propenoyl-CoA + Hydrogen peroxide (R12356, EC 1.3.3.6). Catalysed by acyl-CoA oxidase: KW076_08185.
3-Oxopropanoate <=> Acetyl-CoA. 3-Oxopropanoate + CoA + NAD+ <=> Acetyl-CoA + CO2 + NADH + H+ (R00705, EC 1.2.1.18, 1.2.1.27). Catalysed by malonate-semialdehyde dehydrogenase (acetylating) / methylmalonate-semialdehyde dehydrogenase: KW076_00460.
3-Oxopropanoate <=> Acetyl-CoA. 3-Oxopropanoate + CoA + NADP+ <=> Acetyl-CoA + CO2 + NADPH + H+ (R00706, EC 1.2.1.18). Catalysed by malonate-semialdehyde dehydrogenase (acetylating) / methylmalonate-semialdehyde dehydrogenase: KW076_00460.
2-Hydroxy-5-carboxymethylmuconate semialdehyde <=> 5-Carboxymethyl-2-hydroxymuconate. 2-Hydroxy-5-carboxymethylmuconate semialdehyde + NAD+ + H2O <=> 5-Carboxymethyl-2-hydroxymuconate + NADH + H+ (R04418, EC 1.2.1.60). Catalysed by 5-carboxymethyl-2-hydroxymuconic-semialdehyde dehydrogenase: hpaE (KW076_04045).
L-Serine <=> Pyruvate. L-Serine <=> Pyruvate + Ammonia (R00220, EC 4.3.1.17, 4.3.1.19). Catalysed by L-serine dehydratase: KW076_00505; threonine dehydratase: ilvA.
3-Aminopropanal <=> beta-Alanine. 3-Aminopropanal + NAD+ + H2O <=> beta-Alanine + NADH + H+ (R00904, EC 1.2.1.3). Catalysed by aldehyde dehydrogenase (NAD+): KW076_01415.
L-Aspartate <=> (2S)-2-Nitrobutanedioate. L-Aspartate + 3 NADPH + 3 H+ + 3 Oxygen <=> (2S)-2-Nitrobutanedioate + 3 NADP+ + 4 H2O (R12907, EC 1.14.13.248). Catalysed by L-aspartate N-monooxygenase (nitrosuccinate-forming): KW076_00130.
(2S)-2-Nitrobutanedioate <=> Nitrite. (2S)-2-Nitrobutanedioate <=> Fumarate + Nitrite (R12947, EC 4.3.99.5). Catalysed by nitrosuccinate lyase: KW076_03915.
Decaprenol phosphate + UDP-N-acetyl-D-glucosamine <=> GlcNAc-pyrophosphoryldecaprenol. UDP-N-acetyl-D-glucosamine + Decaprenol phosphate <=> UMP + GlcNAc-pyrophosphoryldecaprenol (R12075, EC 2.7.8.35). Catalysed by UDP-GlcNAc:undecaprenyl-phosphate/decaprenyl-phosphate GlcNAc-1-phosphate transferase: KW076_10235.
1D-myo-Inositol 3-phosphate <=> myo-Inositol. 1D-myo-Inositol 3-phosphate + H2O <=> myo-Inositol + Orthophosphate (R01187, EC 3.1.3.25). Catalysed by myo-inositol-1(or 4)-monophosphatase: KW076_11405, KW076_12215.
N4-Acetylaminobutanal <=> 4-Acetamidobutanoate. N4-Acetylaminobutanal + NAD+ + H2O <=> 4-Acetamidobutanoate + NADH + H+ (R05050, EC 1.2.1.3). Catalysed by aldehyde dehydrogenase (NAD+): KW076_01415.
2-Oxo-2,3-dihydrofuran-5-acetate <=> 3-Oxoadipate. 2-Oxo-2,3-dihydrofuran-5-acetate + H2O <=> 3-Oxoadipate (R02991, EC 3.1.1.24). Catalysed by 3-oxoadipate enol-lactonase / 4-carboxymuconolactone decarboxylase: KW076_03920.
1-Acyl-sn-glycerol 3-phosphate <=> Phosphatidate. Phosphatidate + CoA <=> 1-Acyl-sn-glycerol 3-phosphate + Acyl-CoA (R02241, EC 2.3.1.51). Catalysed by 1-acyl-sn-glycerol-3-phosphate acyltransferase: KW076_07130, KW076_08385.
2,5-Dioxopentanoate <=> 2-Oxoglutarate. 2,5-Dioxopentanoate + NADP+ + H2O <=> 2-Oxoglutarate + NADPH + H+ (R00264, EC 1.2.1.3). Catalysed by aldehyde dehydrogenase (NAD+): KW076_01415.
(S)-1-Pyrroline-5-carboxylate <=> L-Proline. L-Proline + NAD+ <=> (S)-1-Pyrroline-5-carboxylate + NADH + H+ (R01248, EC 1.5.1.2). Catalysed by pyrroline-5-carboxylate reductase: proC.
Phosphatidate <=> CDP-diacylglycerol. CTP + Phosphatidate <=> Diphosphate + CDP-diacylglycerol (R01799, EC 2.7.7.41). Catalysed by phosphatidate cytidylyltransferase: KW076_10880.
L-Arogenate <=> L-Phenylalanine. L-Arogenate <=> L-Phenylalanine + H2O + CO2 (R00691, EC 4.2.1.51). Catalysed by prephenate dehydratase: pheA.
Starch <=> D-Glucose 1-phosphate. Starch + Orthophosphate <=> Amylose + D-Glucose 1-phosphate (R02111, EC 2.4.1.1). Catalysed by 4-alpha-glucanotransferase: malQ (KW076_08160).
D-Glucose 1-phosphate <=> D-Glucose 6-phosphate (R08639, EC 5.4.2.2). Catalysed by phosphoglucomutase: pgm.
Hexadecanoic acid <=> Palmitoyl-CoA. ATP + Hexadecanoic acid + CoA <=> AMP + Palmitoyl-CoA + Diphosphate (R01280, EC 6.2.1.3). Catalysed by long-chain-fatty-acid---CoA ligase: KW076_02180, KW076_03700, KW076_03730, KW076_07115, KW076_11740.
D-Ribose 5-phosphate <=> 5-Phospho-alpha-D-ribose 1-diphosphate. ATP + D-Ribose 5-phosphate <=> AMP + 5-Phospho-alpha-D-ribose 1-diphosphate (R01049, EC 2.7.6.1). Catalysed by ribose-phosphate pyrophosphokinase: KW076_11680.
D-Ribose 5-phosphate + D-Glyceraldehyde 3-phosphate + L-Glutamine <=> Pyridoxal phosphate. D-Ribose 5-phosphate + D-Glyceraldehyde 3-phosphate + L-Glutamine <=> Pyridoxal phosphate + L-Glutamate + 3 H2O + Orthophosphate (R10089, EC 4.3.3.6). Catalysed by pyridoxal 5'-phosphate synthase pdxS subunit: pdxS (KW076_04070); pyridoxal 5'-phosphate synthase pdxT subunit: pdxT (KW076_04075), pdxT (KW076_04125).
2-Oxoadipate <=> Glutaryl-CoA. 2-Oxoadipate + CoA + NAD+ <=> Glutaryl-CoA + CO2 + NADH + H+ (R01933, EC 1.2.1.-). Catalysed by dihydrolipoyl dehydrogenase: lpdA.
Malonyl-[acyl-carrier protein] + Hexadecanoyl-[acp] <=> 3-Oxostearoyl-[acp]. Hexadecanoyl-[acp] + Malonyl-[acyl-carrier protein] <=> 3-Oxostearoyl-[acp] + Acyl-carrier protein + CO2 (R07762, EC 2.3.1.179). Catalysed by 3-oxoacyl-[acyl-carrier-protein] synthase II: KW076_09660.
3-Oxostearoyl-[acp] <=> (3R)-3-Hydroxyoctadecanoyl-[acyl-carrier protein]. 3-Oxostearoyl-[acp] + NADPH + H+ <=> (3R)-3-Hydroxyoctadecanoyl-[acyl-carrier protein] + NADP+ (R07763, EC 1.1.1.100). Catalysed by 3-oxoacyl-[acyl-carrier protein] reductase: fabG, KW076_08170.
Octanoic acid <=> [Lipoyl-carrier protein E2]-N6-octanoyl-L-lysine. ATP + Octanoic acid + Lipoyl-carrier protein E2 <=> [Lipoyl-carrier protein E2]-N6-octanoyl-L-lysine + AMP + Diphosphate (R12429, EC 6.3.1.20). Catalysed by lipoate---protein ligase: KW076_08205.
Retinol <=> Retinal. Retinol + NAD+ <=> Retinal + NADH + H+ (R02124, EC 1.1.1.1). Catalysed by alcohol dehydrogenase, propanol-preferring: adhP (KW076_02870), KW076_04465.
CoA <=> Acyl-carrier protein. CoA + Apo-[acyl-carrier protein] <=> Adenosine 3',5'-bisphosphate + Acyl-carrier protein (R01625, EC 2.7.8.7). Catalysed by holo-[acyl-carrier protein] synthase: KW076_05670.
Acetoacetyl-CoA <=> Acetoacetate. Succinyl-CoA + Acetoacetate <=> Succinate + Acetoacetyl-CoA (R00410, EC 2.8.3.5). Catalysed by 3-oxoacid CoA-transferase subunit A: KW076_10480; 3-oxoacid CoA-transferase subunit B: KW076_10475.
Acetoacetyl-CoA <=> (S)-3-Hydroxybutanoyl-CoA. (S)-3-Hydroxybutanoyl-CoA + NADP+ <=> Acetoacetyl-CoA + NADPH + H+ (R01976, EC 1.1.1.157). Catalysed by 3-hydroxybutyryl-CoA dehydrogenase: KW076_03835, KW076_10510.
(S)-3-Hydroxybutanoyl-CoA <=> (R)-3-Hydroxybutanoyl-CoA (R03276, EC 5.1.2.3). Catalysed by 3-hydroxyacyl-CoA dehydrogenase / enoyl-CoA hydratase / 3-hydroxybutyryl-CoA epimerase: KW076_03685.
3-Oxopropanoate <=> beta-Alanine. beta-Alanine + 2-Oxoglutarate <=> 3-Oxopropanoate + L-Glutamate (R00908, EC 2.6.1.19). Catalysed by 4-aminobutyrate aminotransferase / (S)-3-amino-2-methylpropionate transaminase / 5-aminovalerate transaminase: gabT.
Propanoyl-CoA <=> Propanoyl phosphate. Propanoyl-CoA + Orthophosphate <=> Propanoyl phosphate + CoA (R00921, EC 2.3.1.8). Catalysed by phosphate acetyltransferase: pta.
Propanoyl-CoA <=> 2-Methylacetoacetyl-CoA. Propanoyl-CoA + Acetyl-CoA <=> CoA + 2-Methylacetoacetyl-CoA (R00927, EC 2.3.1.16). Catalysed by acetyl-CoA acyltransferase: KW076_04295.
Propanoyl-CoA <=> Enzyme N6-(S-propyldihydrolipoyl)lysine. Propanoyl-CoA + Enzyme N6-(dihydrolipoyl)lysine <=> CoA + Enzyme N6-(S-propyldihydrolipoyl)lysine (R10998, EC 2.3.1.168). Catalysed by 2-oxoisovalerate dehydrogenase E2 component (dihydrolipoyl transacylase): KW076_05120, KW076_10855.
2,5-Dichloro-4-oxohex-2-enedioate <=> 2,5-Dichloro-carboxymethylenebut-2-en-4-olide. 2,5-Dichloro-carboxymethylenebut-2-en-4-olide + H2O <=> 2,5-Dichloro-4-oxohex-2-enedioate (R06835, EC 3.1.1.45). Catalysed by carboxymethylenebutenolidase: KW076_01515.
L-Glutamate <=> L-Glutamine. L-Glutamine + H2O <=> L-Glutamate + Ammonia (R00256, EC 3.5.1.2, 6.3.5.5). Catalysed by glutaminase: glsA (KW076_10980), KW076_12115; carbamoyl-phosphate synthase large subunit: carB; carbamoyl-phosphate synthase small subunit: carA; phosphoribosylformylglycinamidine synthase subunit PurQ / glutaminase: purQ.
L-Glutamate <=> D-Glutamate (R00260, EC 5.1.1.3). Catalysed by glutamate racemase: murI (KW076_10100).
2-Oxoglutarate <=> L-Glutamate. 2 L-Glutamate + NADP+ <=> L-Glutamine + 2-Oxoglutarate + NADPH + H+ (R00114, EC 1.4.1.13). Catalysed by glutamate synthase (NADPH) large chain: gltB; glutamate synthase (NADPH) small chain: KW076_08520.
2-Oxoglutarate <=> L-Glutamate. L-Glutamate + NAD+ + H2O <=> 2-Oxoglutarate + Ammonia + NADH + H+ (R00243, EC 1.4.1.3). Catalysed by glutamate dehydrogenase (NAD(P)+): KW076_02325.
